Path2Models BMID000000141010: Biosynthesis of unsaturated fatty acids
Organism: Chlamydophila pneumoniae J138
17 reactions and 5 genes.
The model assigns no subsystems; reactions are grouped by the KEGG pathway of their KEGG reaction, so a group may be only a fragment of its pathway. Arrows are two-way because the pipeline did not curate directions.

1. R07765 (MNXR1839_i), EC 1.3.1.93
   H(+) + NADH(2-) + (2E)-Octadecenoyl-[acp] <-> Octadecanoyl-[acyl-carrier protein] + NAD(+)  (intracellular)
   Genes: CPj0406

2. R07764 (MNXR148_i), EC 4.2.1.134
   H2O + (2E)-Octadecenoyl-[acp] <-> 3-Hydroxyoctadecanoyl-[acp]  (intracellular)
   Genes: CPj0651

3. R07763 (MNXR192_i), EC 1.1.1.100
   H(+) + 3-Oxostearoyl-[acp] + NADPH <-> 3-Hydroxyoctadecanoyl-[acp] + NADP(+)  (intracellular)
   Genes: CPj0296

4. R07759 (MNXR60504_i), EC 1.1.1.-, 1.1.1.211, 1.1.1.330
   H(+) + 3-oxooctadecanoyl-CoA(4-) + NADPH <-> 3-hydroxyoctadecanoyl-CoA(4-) + NADP(+)  (intracellular)
   Genes: CPj0296

5. R07762 (MNXR36453_i), EC 2.3.1.179, 2.3.1.199, 2.3.1.41
   CO(2) + 3-Oxostearoyl-[acp] + holo-[acyl-carrier protein] <-> carboxyacetyl-[acyl-carrier protein] + palmitoyl-[acyl-carrier protein]  (intracellular)
   Genes: CPj0916

6. R08273 (MNXR60725_i), EC 3.1.2.-
   H2O + (13Z,16Z)-Docosadi-13,16-enoyl-CoA <-> 2 H(+) + CoA + 13,16-Docosadienoic acid  (intracellular)
   Genes: CPj0654

7. R08188 (MNXR60689_i), EC 3.1.2.-
   H(+) + CoA + nervonate <-> (Z)-15-tetracosenoyl-CoA + H2O  (intracellular)
   Genes: CPj0654

8. R08187 (MNXR60688_i), EC 3.1.2.-
   H(+) + erucate + CoA <-> (13Z)-docos-13-enoyl-CoA + H2O  (intracellular)
   Genes: CPj0654

9. R08186 (MNXR60687_i), EC 3.1.2.-
   H(+) + CoA + gondoate <-> (11Z)-eicos-11-enoyl-CoA + H2O  (intracellular)
   Genes: CPj0654

10. R08185 (MNXR60686_i), EC 3.1.2.-
   H(+) + CoA + lignocerate <-> tetracosanoyl-CoA + H2O  (intracellular)
   Genes: CPj0654

11. R08184 (MNXR60685_i), EC 3.1.2.-
   H(+) + CoA + behenate <-> behenoyl-CoA + H2O  (intracellular)
   Genes: CPj0654

12. R08191 (MNXR60691_i), EC 3.1.2.-
   H2O + (7Z,10Z,13Z,16Z)-Docosatetraenoyl-CoA <-> 2 H(+) + CoA + adrenic acid  (intracellular)
   Genes: CPj0654

13. R08190 (MNXR17916_i), EC 3.1.2.-
   H2O + (11Z,14Z)-icosa-11,14-dienoyl-CoA <-> H(+) + eicosadienoate + CoA  (intracellular)
   Genes: CPj0654

14. R08189 (MNXR60690_i), EC 3.1.2.-
   H2O + (7Z,10Z,13Z,16Z,19Z)-Docosapentaenoyl-CoA <-> 2 H(+) + CoA + all-cis-7,10,13,16,19-docosapentaenoate  (intracellular)
   Genes: CPj0654

15. R08192 (MNXR60692_i), EC 3.1.2.-
   H2O + eicosatrienoyl-CoA <-> H(+) + CoA + eicosatrienoate  (intracellular)
   Genes: CPj0654

16. Palmitoyl-CoA hydrolase (MNXR1988_i), EC 3.1.2.2, 3.1.2.22
   H2O + palmitoyl-CoA <-> H(+) + palmitate + CoA  (intracellular)

17. Stearoyl-CoA hydrolase (MNXR1990_i), EC 3.1.2.2, 3.1.2.20
   H2O + stearoyl-CoA(4-) <-> H(+) + CoA + stearate  (intracellular)